Butanoate metabolism in Apilactobacillus ozensis DSM 23829 = JCM 17196
Subsystem of Lactobacillus ozensis DSM 23829 = JCM 17196 (Tjmoutinho/Lactobacillus), a genome-scale metabolic model of Apilactobacillus ozensis DSM 23829 = JCM 17196. It holds 3 reactions and 2 genes.
The model file names no subsystems; reactions are grouped by the subsystem or pathway that their identifiers have in BiGG, VMH, KEGG or MetaCyc, so a group may be only a fragment of its pathway.

1. (R,R)-Butane-2,3-diol:NAD+ oxidoreductase, EC 1.1.1.4
   NAD + BDOH <=> NADH + H+ + ACTN  (cytosol)
   Genes: 1423781_._3_._peg_._1285

2. (R)-Acetoin racemase, EC 5.1.2.4
   ACTN <=> (S)-Acetoin  (cytosol)
   Genes: 1423781_._3_._peg_._409

3. Acetoin:NAD+ oxidoreductase, EC 1.1.1.-, 1.1.1.304, 1.1.1.5
   NAD + ACTN <=> NADH + H+ + DTYL  (cytosol)
   Genes: 1423781_._3_._peg_._1285

Genes: 1423781_._3_._peg_._1285, 1423781_._3_._peg_._409